Starch and sucrose metabolism in an organism or community that the file does not name
Subsystem of C_difficile (behzadk/ParaGEM), a genome-scale metabolic model of an organism or community that the file does not name. It holds 4 reactions and 3 genes.
The model file names no subsystems; reactions are grouped by the subsystem or pathway that their identifiers have in BiGG, VMH, KEGG or MetaCyc, so a group may be only a fragment of its pathway.

1. Beta-fructofuranosidase
   H2O + Alpha,alpha'-Trehalose 6-phosphate → D-Fructose + D-Glucose 6-phosphate  (cytosol)
   Genes: CAJ67697_1

2. Maltose 6  phosphate glucosidase, EC 3.2.1.122
   H2O + Maltose 6'-phosphate → D-Glucose 6-phosphate + D-Glucose  (cytosol)
   Genes: CAJ67697_1

3. Alpha glucosidase, EC 3.2.1.20
   H2O + Maltose → 2 D-Glucose  (cytosol)
   Genes: CAJ67296_1

4. Maltose phosphorylase, EC 2.4.1.8
   Maltose + Phosphate → D-Glucose + Beta D Glucose 1 phosphate  (cytosol)
   Genes: CAJ69072_1